One subsystem of 675806.3 (emmamglass/ProbioticsAndWomensHealth), a genome-scale metabolic model of Vibrio mimicus MB451: 7 reactions and 11 genes.
The model file names no subsystems; reactions are grouped by the subsystem or pathway that their identifiers have in BiGG, VMH, KEGG or MetaCyc, so a group may be only a fragment of its pathway.
The model names genes by KEGG entries, such as mrm:A7982_02346. These are probably homologs, not this organism's own genes.

1. 4-Glutathionyl Cyclophosphamide Hydrolase, EC 2.5.1.18
   Aldophosphamide + GSH <-> 4-Glutathionyl cyclophosphamide + H2O  (cytosol)
   Genes: mrm:A7982_02346 or mme:Marme_2978 or vqi:CCZ37_17200 or calt:Cal6303_0328 or sjp:SJA_C1-19860 or vvy:VV1856 or bxe:Bxe_B1268

2. Demethylcitalopram:Oxygen Oxidoreductase(Deaminating)(Flavin-Containing), EC 1.4.3.4
   Demethylcitalopram + H2O + O2 -> Methanamine + Citalopram aldehyde + H2O2  (cytosol)
   Genes: exm:U719_08310

3. Citalopram:oxygen oxidoreductase(deaminating)(flavin-containing), EC 1.4.3.4
   Citalopram + H2O + O2 <-> (CH3)2NH + H2O2 + Citalopram aldehyde  (cytosol)
   Genes: exm:U719_08310

4. Didemethylcitalopram:Oxygen Oxidoreductase(Deaminating)(Flavin-Containing), EC 1.4.3.4
   Didemethylcitalopram + H2O + O2 -> NH3 + H2O2 + Citalopram aldehyde  (cytosol)
   Genes: exm:U719_08310

5. 2-phenyl-1,3-propanediol monocarbamate:NAD+ oxidoreductase, EC 1.1.1.1
   2-Phenyl-1,3-propanediol monocarbamate + NAD <-> 3-Carbamoyl-2-phenylpropionaldehyde + NADH + H+  (cytosol)
   Genes: rpb:RPB_0946 or efd:EFD32_0104 or vvy:VV2175

6. 4-hydroxy-5-phenyltetrahydro-1,3-oxazin-2-one:NAD+ oxidoreductase, EC 1.1.1.1
   4-Hydroxy-5-phenyltetrahydro-1,3-oxazin-2-one + NAD -> 5-Phenyl-1,3-oxazinane-2,4-dione + NADH + H+  (cytosol)
   Genes: rpb:RPB_0946 or efd:EFD32_0104 or vvy:VV2175

7. alcophosphamide:NAD+ oxidoreductase, EC 1.1.1.1
   NADH + H+ + Aldophosphamide <-> Alcophosphamide + NAD  (cytosol)
   Genes: rpb:RPB_0946 or efd:EFD32_0104 or vvy:VV2175

Subsystem: Drug metabolism - cytochrome P450